EMBL GEMs Rhizobium selenitireducens ATCC BAA 1503: TCA cycle
Organism: Rhizobium selenitireducens ATCC BAA 1503
3 reactions and 4 genes.
The model file names no subsystems; reactions are grouped by the subsystem or pathway that their identifiers have in BiGG, VMH, KEGG or MetaCyc, so a group may be only a fragment of its pathway.

1. Pyruvate carboxylase, EC 6.4.1.1
   ATP + Bicarbonate + Pyruvate → ADP + H+ + Oxaloacetate + Phosphate  (cytosol)
   Genes: WP_028737180.1

2. Pyruvate dehydrogenase (dihydrolipoamide dehydrogenase) reversible, EC 1.8.1.4
   NAD+ + Dihydrolipoamide → H+ + NADH + Lipoamide  (cytosol)
   Genes: WP_028735281.1 or WP_028737137.1

3. Oxoglutarate dehydrogenase (lipoamide), EC 1.2.4.2
   2-Oxoglutarate + H+ + Lipoamide ⇌ CO2 + S Succinyldihydrolipoamide  (cytosol)
   Genes: WP_028737142.1

Genes: WP_028737142.1, WP_028737180.1, WP_028735281.1, WP_028737137.1